A KEGG organism pathway
Organism: Staphylococcus xylosus C2a (Prokaryotes > Bacteria > Bacilli > Staphylococcus)
The steps and any description are KEGG's general ones. This genome's genes are matched to them by orthology.

Reactions:
  L-Selenocysteine => L-Alanine + Hydrogen selenide. L-Selenocysteine + Reduced acceptor <=> Hydrogen selenide + L-Alanine + Acceptor (R03599, EC 4.4.1.16). Catalysed by cysteine desulfurase / selenocysteine lyase: csd (SXYL_02007).
  Selenate => Adenylyl selenate. ATP + Selenate <=> Diphosphate + Adenylyl selenate (R04929, EC 2.7.7.4). Catalysed by sulfate adenylyltransferase: sat (SXYL_02631).
  L-Selenocysteine => L-Selenocystathionine. O-Phosphorylhomoserine + L-Selenocysteine <=> L-Selenocystathionine + Orthophosphate (R04944, EC 2.5.1.48). Catalysed by cystathionine gamma-synthase: SXYL_02641.
  L-Selenocystathionine => Selenohomocysteine. L-Selenocystathionine + H2O <=> Selenohomocysteine + Ammonia + Pyruvate (R04941, EC 4.4.1.13). Catalysed by cysteine-S-conjugate beta-lyase: SXYL_02642.
  Selenohomocysteine => L-Selenomethionine. Selenohomocysteine + 5-Methyltetrahydropteroyltri-L-glutamate <=> L-Selenomethionine + Tetrahydropteroyltri-L-glutamate (R09365, EC 2.1.1.13, 2.1.1.14). Catalysed by 5-methyltetrahydropteroyltriglutamate--homocysteine methyltransferase: metE (SXYL_02644); methionine synthase / methylenetetrahydrofolate reductase (NADH): SXYL_02643.
  L-Selenomethionine => Selenomethionyl-tRNA(Met). ATP + L-Selenomethionine + tRNA(Met) <=> AMP + Diphosphate + Selenomethionyl-tRNA(Met) (R04773, EC 6.1.1.10). Catalysed by methionyl-tRNA synthetase: metG (SXYL_02441).
  L-Selenocysteine => L-Selenocystathionine. O-Succinyl-L-homoserine + L-Selenocysteine <=> L-Selenocystathionine + Succinate (R04946, EC 2.5.1.48). Catalysed by cystathionine gamma-synthase: SXYL_02641.
  Selenite => Hydrogen selenide. Hydrogen selenide + 3 NADP+ + 3 H2O <=> Selenite + 3 NADPH + 5 H+ (R03596, EC 1.8.1.9). Catalysed by thioredoxin reductase (NADPH): trxB (SXYL_02083).
  Methylselenic acid => Methaneselenol. 2 NADPH + 2 H+ + Methylselenic acid <=> 2 NADP+ + 2 H2O + Methaneselenol (R09372, EC 1.8.1.9). Catalysed by thioredoxin reductase (NADPH): trxB.

Name of this pathway: Selenocompound metabolism - Staphylococcus xylosus C2a
KEGG pathway sxo00450
Class: Metabolism > Metabolism of other amino acids
